One subsystem of The Consensus Genome-Scale Metabolic Model of Yeast (hongzhonglu/digital_cell_course), a genome-scale metabolic model of Saccharomyces cerevisiae S288C: 40 reactions and 30 genes.

1. carbamoyl-phosphate synthase (glutamine-hydrolysing), EC 2.1.3.2, 6.3.5.5
   2 ATP + bicarbonate + H2O + L-glutamine -> 2 ADP + carbamoyl phosphate + 2 H+ + L-glutamate + phosphate  (cytoplasm)
   Genes: URA2 and CPA2 and CPA1
   KEGG R00575; MetaNetX MNXR96485

2. aspartate carbamoyltransferase, EC 2.1.3.2, 6.3.5.5
   carbamoyl phosphate + L-aspartate -> H+ + N-carbamoyl-L-aspartate + phosphate  (cytoplasm)
   Genes: URA2
   KEGG R01397; MetaNetX MNXR96080

3. dihydroorotase, EC 3.5.2.3
   (S)-dihydroorotate + H2O <-> H+ + N-carbamoyl-L-aspartate  (cytoplasm)
   Genes: URA4
   Evidence: PMID 2897615
   KEGG R01993; MetaNetX MNXR97428

4. dCMP deaminase, EC 3.5.4.12
   dCMP + H+ + H2O <-> ammonium + dUMP  (cytoplasm)
   Genes: DCD1
   KEGG R01663; MetaNetX MNXR97185

5. thymidylate synthase, EC 2.1.1.45
   5,10-methylenetetrahydrofolate + dUMP -> dihydrofolic acid + dTMP  (cytoplasm)
   Genes: CDC21
   KEGG R02101; MetaNetX MNXR104889

6. 5'-nucleotidase (dTMP)
   dTMP + H2O -> phosphate + thymidine  (cytoplasm)
   Genes: YGK1 or YBR242W
   KEGG R01569; MetaNetX MNXR102035

7. thymidine kinase (ATP:thymidine)
   ATP + thymidine -> ADP + dTMP + H+  (cytoplasm)
   KEGG R01567; MetaNetX MNXR104885

8. uridylate kinase (dUMP), EC 2.7.4.14
   ATP + dUMP -> ADP + dUDP  (cytoplasm)
   Genes: URA6
   KEGG R02098; MetaNetX MNXR105160

9. 5'-nucleotidase (dUMP)
   dUMP + H2O -> 2'-deoxyuridine + phosphate  (cytoplasm)
   KEGG R02102; MetaNetX MNXR102028

10. deoxyuridine kinase (ATP:deoxyuridine)
   2'-deoxyuridine + ATP -> ADP + dUMP + H+  (cytoplasm)
   KEGG R02099; MetaNetX MNXR97817

11. dihydoorotic acid dehydrogenase, EC 1.3.98.1
   (S)-dihydroorotate + fumarate -> orotate + succinate  (cytoplasm)
   Genes: URA1
   Evidence: PMID 1409592
   KEGG R01867; MetaNetX MNXR97425

12. orotate phosphoribosyltransferase, EC 2.4.2.10
   diphosphate + orotidine 5'-(dihydrogen phosphate) <-> orotate + PRPP  (cytoplasm)
   Genes: URA5 or URA10
   KEGG R01870; MetaNetX MNXR102231

13. uracil phosphoribosyltransferase, EC 2.4.2.9
   PRPP + uracil -> diphosphate + UMP  (cytoplasm)
   Genes: FUR1
   KEGG R00966; MetaNetX MNXR105142

14. UMP kinase, EC 2.7.4.14
   ATP + UMP -> ADP + UDP  (cytoplasm)
   Genes: URA6
   KEGG R00158; MetaNetX MNXR105118

15. nucleoside diphosphatase, EC 3.6.1.42
   H2O + UDP -> H+ + phosphate + UMP  (Golgi)
   Genes: GDA1
   KEGG R00155; MetaNetX MNXR101931

16. nucleoside-diphosphate kinase (ATP:UDP), EC 2.7.4.6
   ATP + UDP -> ADP + UTP  (cytoplasm)
   Genes: YNK1
   KEGG R00156; MetaNetX MNXR101935

17. CTP synthase (glutamine), EC 6.3.4.2
   ATP + H2O + L-glutamine + UTP -> ADP + CTP + 2 H+ + L-glutamate + phosphate  (cytoplasm)
   Genes: URA7 or URA8
   KEGG R00573; MetaNetX MNXR96945

18. ribonucleoside-triphosphate reductase (CTP)
   CTP + H+ + TRX1 -> dCTP + H2O + TRX1 disulphide  (cytoplasm)
   Genes: TRX2
   KEGG R02022; MetaNetX MNXR104076
   Note: alternative MetaNetX ID MNXR137378 (PR #220) | model.S(601,742) curated (PR #222)

19. CTP synthase (NH3), EC 6.3.4.2
   ammonium + ATP + UTP -> ADP + CTP + 2 H+ + phosphate  (cytoplasm)
   Genes: URA7 or URA8
   KEGG R00571; MetaNetX MNXR96944

20. ribonucleoside-triphosphate reductase (UTP)
   H+ + UTP + TRX1 -> dUTP + H2O + TRX1 disulphide  (cytoplasm)
   Genes: TRX2
   KEGG R02023; MetaNetX MNXR104079
   Note: alternative MetaNetX ID MNXR137379 (PR #220) | model.S(601,744) curated (PR #222)

21. dUTP diphosphatase, EC 3.6.1.23
   dUTP + H2O -> diphosphate + dUMP + H+  (cytoplasm)
   Genes: HAM1 or DUT1
   KEGG R02100; MetaNetX MNXR97822

22. orotidine-5'-phosphate decarboxylase, EC 4.1.1.23
   H+ + orotidine 5'-(dihydrogen phosphate) -> carbon dioxide + UMP  (cytoplasm)
   Genes: URA3
   KEGG R00965; MetaNetX MNXR102190

23. ribonucleotide reductase, EC 1.17.4.1
   CDP + H+ + TRX1 -> dCDP + H2O + TRX1 disulphide  (nucleus)
   Genes: RNR1 or RNR4 or RNR3 or RNR2
   KEGG R02024; MetaNetX MNXR104064
   Note: alternative MetaNetX ID MNXR137339 (PR #220) | model.S(607,748) curated (PR #222)

24. UMP kinase, EC 2.7.4.14
   ATP + UMP -> ADP + UDP  (nucleus)
   Genes: URA6
   KEGG R00158; MetaNetX MNXR105118

25. uridylate kinase (dUMP), EC 2.7.4.14
   ATP + dUMP -> ADP + dUDP  (nucleus)
   Genes: URA6
   KEGG R02098; MetaNetX MNXR105160

26. 5'-nucleotidase (dCMP)
   dCMP + H2O -> deoxycytidine + phosphate  (cytoplasm)
   Genes: YGK1 or YBR242W
   KEGG R01664; MetaNetX MNXR102033

27. CMP nucleosidase
   CMP + H2O -> cytosine + ribose-5-phosphate  (cytoplasm)
   MetaNetX MNXR96804

28. cytosine deaminase, EC 3.5.4.1
   cytosine + H+ + H2O -> ammonium + uracil  (cytoplasm)
   Genes: FCY1
   KEGG R00974; MetaNetX MNXR96927

29. yUMP synthetase, EC 5.4.99.-, 5.4.99.25, 5.4.99.44, 5.4.99.45
   ribose-5-phosphate + uracil <-> H2O + pseudouridine 5'-phosphate  (cytoplasm)
   Genes: DEG1 or PUS2 or PUS4 or PUS1

30. pyrimidine-nucleoside phosphorylase (uracil)
   phosphate + uridine <-> alpha-D-ribose 1-phosphate(2-) + uracil  (cytoplasm)
   KEGG R01876; MetaNetX MNXR103377

31. cytidylate kinase (CMP)
   ATP + CMP -> ADP + CDP  (cytoplasm)
   Genes: URA6
   KEGG R00512; MetaNetX MNXR97047

32. nucleoside diphosphate kinase, EC 2.7.4.6
   ATP + CDP -> ADP + CTP  (cytoplasm)
   Genes: YNK1
   KEGG R00570; MetaNetX MNXR101936

33. ribonucleotide reductase, EC 1.17.4.1
   CDP + H+ + TRX1 -> dCDP + H2O + TRX1 disulphide  (cytoplasm)
   Genes: RNR1 or RNR4 or RNR3 or RNR2
   KEGG R02024; MetaNetX MNXR104064
   Note: alternative MetaNetX ID MNXR137339 (PR #220) | model.S(601,747) curated (PR #222)

34. cytidylate kinase (dCMP)
   ATP + dCMP <-> ADP + dCDP  (cytoplasm)
   Genes: URA6
   KEGG R01665; MetaNetX MNXR97053

35. alkaline phosphatase, EC 3.1.3.-
   H2O + uridine 2'-phosphate -> phosphate + uridine  (cytoplasm)
   MetaNetX MNXR118730
   Note: added after the Biolog update (PR #149); rhea:37355;uridine 2'-phosphate_P Source

36. Uridine 3'-monophosphate phosphohydrolase, EC 3.1.3.6
   H2O + 3'-UMP -> phosphate + uridine  (cytoplasm)
   KEGG R01877; MetaNetX MNXR94932
   Note: added after the Biolog update (PR #149); rhea:27890;3'-UMP_P Source

37. alkaline phosphatase, EC 3.1.3.-
   H2O + cytidine 2'-phosphate -> cytidine + phosphate  (cytoplasm)
   MetaNetX MNXR118731
   Note: added after the Biolog update (PR #149); rhea:37351;cytidine 2'-phosphate_P Source

38. deoxynucleotide 3'-phosphatase, EC 3.1.3.34
   H2O + thymidine 3'-monophosphate -> phosphate + thymidine  (cytoplasm)
   MetaNetX MNXR118741
   Note: added after the Biolog update (PR #149); rhea:37247;thymidine 3'-monophosphate_P Source

39. nucleotide-specific phosphatase (thymidine 5'-monophosphate)
   H2O + thymidine 5'-monophosphate -> phosphate + thymidine  (cytoplasm)
   Note: added after the Biolog update (PR #149); thymidine 5'-monophosphate_P Source

40. 5-methylcytosine deaminase, EC 3.5.4.1
   H+ + H2O + 5-methylcytosine -> ammonium + thymine  (cytoplasm)
   Genes: FCY1
   Rhea 30759; KEGG R01411; MetaNetX MNXR101425
   Note: New rxns from databases curation (PR #304)

Genes: URA2, CPA2, CPA1, URA7, URA8, FCY1, DCD1, URA4, HAM1, DUT1, URA1, GDA1, YNK1, URA5, URA10, URA3, TRX2, RNR1, RNR4, RNR3, RNR2, CDC21, URA6, FUR1, DEG1, PUS2, PUS4, PUS1, YGK1, YBR242W

Subsystem: Pyrimidine metabolism